model_modified (SysBioChalmers/EnzymeConstrained_humanModels): Fatty acid activation (cytosolic)
Organism: Homo sapiens
59 reactions and 4 genes.

- AMP + lauroyl-CoA + PPi ⇌ ATP + CoA + lauric acid in the cytosol. Long-Chain-Fatty-Acid Coenzyme A Ligase (EC 6.2.1.3), encoded by ACSL4 or ACSL3 or ACSL1.
- AMP + PPi + tridecanoyl-CoA ⇌ ATP + CoA + tridecylic acid in the cytosol. Long-Chain-Fatty-Acid Coenzyme A Ligase (EC 6.2.1.3), encoded by ACSL4 or ACSL3 or ACSL1.
- AMP + myristoyl-CoA + PPi ⇌ ATP + CoA + myristic acid in the cytosol. HMR_0196 (EC 6.2.1.3), encoded by ACSL4 or ACSL3 or ACSL1.
- (9E)-tetradecenoic acid + ATP + CoA ⇌ (9E)-tetradecenoyl-CoA + AMP + PPi in the cytosol. Long-Chain-Fatty-Acid Coenzyme A Ligase (EC 6.2.1.3), encoded by ACSL4 or ACSL3 or ACSL1.
- (7Z)-tetradecenoic acid + ATP + CoA ⇌ (7Z)-tetradecenoyl-CoA + AMP + PPi in the cytosol. Long-Chain-Fatty-Acid Coenzyme A Ligase (EC 6.2.1.3), encoded by ACSL4 or ACSL3 or ACSL1.
- 5-tetradecenoyl-CoA + AMP + PPi ⇌ ATP + CoA + physeteric acid in the cytosol. Long-Chain-Fatty-Acid Coenzyme A Ligase (EC 6.2.1.3), encoded by ACSL4 or ACSL3 or ACSL1.
- AMP + pentadecanoyl-CoA + PPi ⇌ ATP + CoA + pentadecylic acid in the cytosol. HMR_0213 (EC 6.2.1.3), encoded by ACSL4 or ACSL3 or ACSL1.
- AMP + palmitoyl-CoA + PPi ⇌ ATP + CoA + palmitate in the cytosol. HMR_0217 (EC 6.2.1.3), encoded by ACSL4 or ACSL3 or ACSL1. PMID 8584017, 10548543, 17379924, 17681178.
- AMP + palmitoleoyl-CoA + PPi ⇌ ATP + CoA + palmitolate in the cytosol. HMR_0226 (EC 6.2.1.3), encoded by ACSL4 or ACSL3 or ACSL1. PMID 8584017, 9784915, 10479480.
- 7-hexadecenoyl-CoA + AMP + PPi ⇌ 7-palmitoleic acid + ATP + CoA in the cytosol. Long-Chain-Fatty-Acid Coenzyme A Ligase (EC 6.2.1.3), encoded by ACSL4 or ACSL3 or ACSL1.
- AMP + heptadecanoyl-CoA + PPi ⇌ ATP + CoA + margaric acid in the cytosol. HMR_0237 (EC 6.2.1.3), encoded by ACSL4 or ACSL3 or ACSL1.
- (10Z)-heptadecenoic acid + ATP + CoA ⇌ (10Z)-heptadecenoyl-CoA + AMP + PPi in the cytosol. Long-Chain-Fatty-Acid Coenzyme A Ligase (EC 6.2.1.3), encoded by ACSL4 or ACSL3 or ACSL1.
- 9-heptadecenoyl-CoA + AMP + PPi ⇌ 9-heptadecylenic acid + ATP + CoA in the cytosol. Long-Chain-Fatty-Acid Coenzyme A Ligase (EC 6.2.1.3), encoded by ACSL4 or ACSL3 or ACSL1.
- AMP + PPi + stearoyl-CoA ⇌ ATP + CoA + stearate in the cytosol. HMR_0249 (EC 6.2.1.3), encoded by ACSL4 or ACOT2 or ACSL3 or ACSL1. PMID 8584017.
- (13Z)-octadecenoic acid + ATP + CoA ⇌ (13Z)-octadecenoyl-CoA + AMP + PPi in the cytosol. Long-Chain-Fatty-Acid Coenzyme A Ligase (EC 6.2.1.3), encoded by ACSL4 or ACSL3 or ACSL1.
- (13Z)-octadecenoyl-CoA + AMP + PPi ⇌ (7Z)-octadecenoic acid + ATP + CoA in the cytosol. Long-Chain-Fatty-Acid Coenzyme A Ligase (EC 6.2.1.3), encoded by ACSL4 or ACSL3 or ACSL1.
- AMP + cis-vaccenoyl-CoA + PPi ⇌ ATP + cis-vaccenic acid + CoA in the cytosol. HMR_0259 (EC 6.2.1.3), encoded by ACSL4 or ACSL3 or ACSL1.
- ATP + CoA + oleate → AMP + oleoyl-CoA + PPi in the cytosol. HMR_0263 (EC 6.2.1.3), encoded by ACSL4 or ACSL3 or ACSL1. PMID 8584017.
- (9E)-octadecenoyl-CoA + AMP + PPi ⇌ ATP + CoA + elaidate in the cytosol. Long-Chain-Fatty-Acid Coenzyme A Ligase (EC 6.2.1.3), encoded by ACSL4 or ACSL3 or ACSL1.
- (6Z,9Z)-octadecadienoic acid + ATP + CoA ⇌ (6Z,9Z)-octadecadienoyl-CoA + AMP + PPi in the cytosol. HMR_0275 (EC 6.2.1.3), encoded by ACSL4 or ACSL3 or ACSL1.
- AMP + nonadecanoyl-CoA + PPi ⇌ ATP + CoA + nonadecylic acid in the cytosol. Long-Chain-Fatty-Acid Coenzyme A Ligase (EC 6.2.1.3), encoded by ACSL4 or ACSL3 or ACSL1.
- AMP + eicosanoyl-CoA + PPi ⇌ ATP + CoA + eicosanoate in the cytosol. HMR_0283 (EC 6.2.1.3), encoded by ACSL4 or ACSL3 or ACSL1.
- (13Z)-eicosenoic acid + ATP + CoA ⇌ (13Z)-eicosenoyl-CoA + AMP + PPi in the cytosol. Long-Chain-Fatty-Acid Coenzyme A Ligase (EC 6.2.1.3), encoded by ACSL4 or ACSL3 or ACSL1.
- (11Z)-eicosenoyl-CoA + AMP + PPi ⇌ ATP + cis-gondoic acid + CoA in the cytosol. Long-Chain-Fatty-Acid Coenzyme A Ligase (EC 6.2.1.3), encoded by ACSL4 or ACSL3 or ACSL1.
- 9-eicosenoic acid + ATP + CoA ⇌ 9-eicosenoyl-CoA + AMP + PPi in the cytosol. Long-Chain-Fatty-Acid Coenzyme A Ligase (EC 6.2.1.3), encoded by ACSL4 or ACSL3 or ACSL1.
- (8Z,11Z)-eicosadienoyl-CoA + AMP + PPi ⇌ 8,11-eicosadienoic acid + ATP + CoA in the cytosol. Long-Chain-Fatty-Acid Coenzyme A Ligase (EC 6.2.1.3), encoded by ACSL4 or ACSL3 or ACSL1.
- (5Z,8Z,11Z)-eicosatrienoyl-CoA + AMP + H+ + PPi ⇌ ATP + CoA + mead acid in the cytosol. Long-Chain-Fatty-Acid Coenzyme A Ligase (EC 6.2.1.3), encoded by ACSL4 or ACSL3 or ACSL1.
- AMP + heneicosanoyl-CoA + PPi ⇌ ATP + CoA + henicosanoic acid in the cytosol. Long-Chain-Fatty-Acid Coenzyme A Ligase (EC 6.2.1.3), encoded by ACSL4 or ACSL3 or ACSL1.
- AMP + docosanoyl-CoA + PPi ⇌ ATP + behenic acid + CoA in the cytosol. HMR_0313 (EC 6.2.1.3), encoded by ACSL4 or ACSL3 or ACSL1.
- (13Z)-docosenoyl-CoA + AMP + PPi ⇌ ATP + cis-erucic acid + CoA in the cytosol. Long-Chain-Fatty-Acid Coenzyme A Ligase (EC 6.2.1.3), encoded by ACSL4 or ACSL3 or ACSL1.
- (11Z)-docosenoyl-CoA + AMP + PPi ⇌ ATP + cis-cetoleic acid + CoA in the cytosol. Long-Chain-Fatty-Acid Coenzyme A Ligase (EC 6.2.1.3), encoded by ACSL4 or ACSL3 or ACSL1.
- AMP + PPi + tricosanoyl-CoA ⇌ ATP + CoA + tricosanoic acid in the cytosol. Long-Chain-Fatty-Acid Coenzyme A Ligase (EC 6.2.1.3), encoded by ACSL4 or ACSL3 or ACSL1.
- AMP + PPi + tetracosanoyl-CoA ⇌ ATP + CoA + lignocerate in the cytosol. HMR_0331 (EC 6.2.1.3), encoded by ACSL4 or ACSL3 or ACSL1.
- (15Z)-tetracosenoyl-CoA + AMP + PPi ⇌ ATP + CoA + nervonic acid in the cytosol. HMR_0337 (EC 6.2.1.3), encoded by ACSL4 or ACSL3 or ACSL1.
- AMP + hexacosanoyl-CoA + PPi ⇌ ATP + cerotic acid + CoA in the cytosol. HMR_0341 (EC 6.2.1.3), encoded by ACSL4 or ACSL3 or ACSL1.
- AMP + hexacosenoyl-CoA + PPi ⇌ ATP + CoA + ximenic acid in the cytosol. Long-Chain-Fatty-Acid Coenzyme A Ligase (EC 6.2.1.3), encoded by ACSL4 or ACSL3 or ACSL1.
- AMP + linolenoyl-CoA + PPi ⇌ ATP + CoA + linolenate in the cytosol. HMR_0349 (EC 6.2.1.3), encoded by ACSL4 or ACSL3 or ACSL1.
- (6Z,9Z,12Z,15Z)-octadecatetraenoyl-CoA + AMP + PPi ⇌ ATP + CoA + stearidonic acid in the cytosol. HMR_0353 (EC 6.2.1.3), encoded by ACSL4 or ACSL3 or ACSL1.
- (8Z,11Z,14Z,17Z)-eicosatetraenoyl-CoA + AMP + PPi ⇌ ATP + CoA + omega-3-arachidonic acid in the cytosol. HMR_0357 (EC 6.2.1.3), encoded by ACSL4 or ACSL3 or ACSL1.
- (5Z,8Z,11Z,14Z,17Z)-eicosapentaenoyl-CoA + AMP + PPi ⇌ ATP + CoA + EPA in the cytosol. HMR_0361 (EC 6.2.1.3), encoded by ACSL4 or ACSL3 or ACSL1. PMID 10479480, 9784915.
- (7Z,10Z,13Z,16Z,19Z)-docosapentaenoyl-CoA + AMP + PPi ⇌ ATP + CoA + DPA in the cytosol. HMR_0365 (EC 6.2.1.3), encoded by ACSL4 or ACSL3 or ACSL1.
- (9Z,12Z,15Z,18Z,21Z)-TPA + ATP + CoA ⇌ (9Z,12Z,15Z,18Z,21Z)-tetracosapentaenoyl-CoA + AMP + PPi in the cytosol. HMR_0369 (EC 6.2.1.3), encoded by ACSL4 or ACSL3 or ACSL1.
- (6Z,9Z,12Z,15Z,18Z,21Z)-THA + ATP + CoA ⇌ (6Z,9Z,12Z,15Z,18Z,21Z)-tetracosahexaenoyl-CoA + AMP + PPi in the cytosol. HMR_0373 (EC 6.2.1.3), encoded by ACSL4 or ACSL3 or ACSL1. PMID 9784915.
- (4Z,7Z,10Z,13Z,16Z,19Z)-docosahexaenoyl-CoA + AMP + PPi ⇌ ATP + CoA + DHA in the cytosol. HMR_0377 (EC 6.2.1.3), encoded by ACSL4 or ACSL3 or ACSL1.
- (11Z,14Z,17Z)-eicosatrienoic acid + ATP + CoA ⇌ (11Z,14Z,17Z)-eicosatrienoyl-CoA + AMP + PPi in the cytosol. Long-Chain-Fatty-Acid Coenzyme A Ligase (EC 6.2.1.3), encoded by ACSL4 or ACSL3 or ACSL1.
- 13,16,19-docosatrienoic acid + ATP + CoA ⇌ 13,16,19-docosatrienoyl-CoA + AMP + PPi in the cytosol. Long-Chain-Fatty-Acid Coenzyme A Ligase (EC 6.2.1.3), encoded by ACSL4 or ACSL3 or ACSL1.
- 10,13,16,19-docosatetraenoic acid + ATP + CoA ⇌ 10,13,16,19-docosatetraenoyl-CoA + AMP + PPi in the cytosol. Long-Chain-Fatty-Acid Coenzyme A Ligase (EC 6.2.1.3), encoded by ACSL4 or ACSL3 or ACSL1.
- 12,15,18,21-tetracosatetraenoic acid + ATP + CoA ⇌ 12,15,18,21-tetracosatetraenoyl-CoA + AMP + PPi in the cytosol. Long-Chain-Fatty-Acid Coenzyme A Ligase (EC 6.2.1.3), encoded by ACSL4 or ACSL3 or ACSL1.
- AMP + linoleoyl-CoA + PPi ⇌ ATP + CoA + linoleate in the cytosol. HMR_0397 (EC 6.2.1.3), encoded by ACSL4 or ACSL3 or ACSL1. PMID 8584017.
- AMP + gamma-linolenoyl-CoA + PPi ⇌ ATP + CoA + gamma-linolenate in the cytosol. HMR_0401 (EC 6.2.1.3), encoded by ACSL4 or ACSL3 or ACSL1. PMID 8584017.
- AMP + dihomo-gamma-linolenoyl-CoA + PPi ⇌ ATP + CoA + dihomo-gamma-linolenate in the cytosol. HMR_0405 (EC 6.2.1.3), encoded by ACSL4 or ACSL3 or ACSL1.
- AMP + arachidonyl-CoA + PPi ⇌ arachidonate + ATP + CoA in the cytosol. HMR_0409 (EC 6.2.1.3), encoded by ACSL4 or ACSL3 or ACSL1. PMID 8584017, 12525535, 11889465.
- (7Z,10Z,13Z,16Z)-docosatetraenoyl-CoA + AMP + PPi ⇌ adrenic acid + ATP + CoA in the cytosol. HMR_0413 (EC 6.2.1.3), encoded by ACSL4 or ACSL3 or ACSL1.
- (9Z,12Z,15Z,18Z)-TTA + ATP + CoA ⇌ (9Z,12Z,15Z,18Z)-tetracosatetraenoyl-CoA + AMP + PPi in the cytosol. HMR_0417 (EC 6.2.1.3), encoded by ACSL4 or ACSL3 or ACSL1.
- (6Z,9Z,12Z,15Z,18Z)-TPA + ATP + CoA ⇌ (6Z,9Z,12Z,15Z,18Z)-tetracosapentaenoyl-CoA + AMP + PPi in the cytosol. HMR_0421 (EC 6.2.1.3), encoded by ACSL4 or ACSL3 or ACSL1. PMID 10479480, 9784915.
- (4Z,7Z,10Z,13Z,16Z)-DPA + ATP + CoA ⇌ (4Z,7Z,10Z,13Z,16Z)-docosapentaenoyl-CoA + AMP + PPi in the cytosol. HMR_0425 (EC 6.2.1.3), encoded by ACSL4 or ACSL3 or ACSL1.
- (11Z,14Z)-eicosadienoic acid + ATP + CoA ⇌ (11Z,14Z)-eicosadienoyl-CoA + AMP + PPi in the cytosol. Long-Chain-Fatty-Acid Coenzyme A Ligase (EC 6.2.1.3), encoded by ACSL4 or ACSL3 or ACSL1.
- (13Z,16Z)-docosadienoic acid + ATP + CoA ⇌ (13Z,16Z)-docosadienoyl-CoA + AMP + PPi in the cytosol. Long-Chain-Fatty-Acid Coenzyme A Ligase (EC 6.2.1.3), encoded by ACSL4 or ACSL3 or ACSL1.
- 10,13,16-docosatrienoyl-CoA + AMP + PPi ⇌ 10,13,16-docosatriynoic acid + ATP + CoA in the cytosol. Long-Chain-Fatty-Acid Coenzyme A Ligase (EC 6.2.1.3), encoded by ACSL4 or ACSL3 or ACSL1.